Pyruvate metabolism in Caulobacter crescentus CB15
Subsystem of EMBL GEMs Caulobacter crescentus CB15, a genome-scale metabolic model of Caulobacter crescentus CB15. It holds 6 reactions and 5 genes.
The model file names no subsystems; reactions are grouped by the subsystem or pathway that their identifiers have in BiGG, VMH, KEGG or MetaCyc, so a group may be only a fragment of its pathway.

- Acetate + ATP + CoA => Acetyl-CoA + AMP + Diphosphate in the cytosol. Acetyl-CoA synthetase (EC 6.2.1.1), encoded by NP_422375.1.
- Acetate + Succinyl-CoA <=> Acetyl-CoA + Succinate in the cytosol. Succinyl-CoA:acetate CoA transferase (EC 2.8.3.18), encoded by NP_422518.1.
- Acetol + H+ + NADPH => (S)-Propane-1,2-diol + NADP+ in the cytosol. Aldose reductase (acetol), no gene assigned.
- Reduced glutathione + D-Lactaldehyde + NAD+ <=> H+ + (R)-S-Lactoylglutathione + NADH in the cytosol. D-Lactaldehyde NAD+ oxidoreductase (glutathione-formylating), encoded by NP_421319.1 or NP_421823.1.
- Acetaldehyde + H+ + NADH => Ethanol + NAD+ in the cytosol. Alcohol dehydrogenase  reverse rxn  acetaldehyde   ethanol (EC 1.1.1.71), encoded by NP_420823.1.
- Ethanol + NAD+ <=> Acetaldehyde + H+ + NADH in the cytosol. Alcohol dehydrogenase (ethanol) (EC 1.1.1.71), encoded by NP_420823.1 or NP_421319.1.